One subsystem of Generated by homology with MetaCyc database (JunGeng/Microbiota-D3), a genome-scale metabolic model of Streptococcus salivarius: 3 reactions and 2 genes.

1. citrate synthase, EC 2.3.3.16, 2.3.3.1
   acetyl-CoA + oxaloacetate + H2O → citrate + coenzyme A + H+  (system)
   Genes: WP_022496835.1
   Rhea 16846; KEGG R00351

2. citrate hydro-lyase;citrate dehydratase;citrate hydro-lyase (cis-aconitate-forming);aconitase;aconitate hydratase;Cytoplasmic aconitate hydratase
   citrate ⇌ cis-aconitate + H2O  (system)
   Genes: WP_038675738.1
   Rhea 10231; KEGG R01325

3. D-threo-isocitrate hydro-lyase (cis-aconitate-forming);aconitate hydratase;aconitase
   cis-aconitate + H2O ⇌ D-threo-isocitrate  (system)
   Genes: WP_038675738.1
   Rhea 22147; KEGG R01900

Subsystem: TCA cycle III (animals)